Cardiolipin Biosynthesis CL(12:0/16:0/20:0/23:0) (SMP0265103)

Organism: Mus musculus
Category: Metabolite Pathway / Metabolic

Summary
Cardiolipin (CL) is an important component of the inner mitochondrial membrane where it constitutes about 20% of the total lipid composition. It is essential for the optimal function of numerous enzymes that are involved in mitochondrial energy metabolism (Wikipedia). Cardiolipin biosynthesis occurs mainly in the mitochondria, but there also exists an alternative synthesis route for CDP-diacylglycerol that takes place in the endoplasmic reticulum. This second route may supplement this pathway. All membrane-localized enzymes are coloured dark green in the image. First, dihydroxyacetone phosphate (or glycerone phosphate) from glycolysis is used by the cytosolic enzyme glycerol-3-phosphate dehydrogenase [NAD(+)] to synthesize sn-glycerol 3-phosphate. Second, the mitochondrial outer membrane enzyme glycerol-3-phosphate acyltransferase esterifies an acyl-group to the sn-1 position of sn-glycerol 3-phosphate to form 1-acyl-sn-glycerol 3-phosphate (lysophosphatidic acid or LPA). Third, the enzyme 1-acyl-sn-glycerol-3-phosphate acyltransferase converts LPA into phosphatidic acid (PA or 1,2-diacyl-sn-glycerol 3-phosphate) by esterifying an acyl-group to the sn-2 position of the glycerol backbone. PA is then transferred to the inner mitochondrial membrane to continue cardiolipin synthesis. Fourth, magnesium-dependent phosphatidate cytidylyltransferase catalyzes the conversion of PA into CDP-diacylglycerol. Fifth, CDP-diacylglycerol--glycerol-3-phosphate 3-phosphatidyltransferase synthesizes phosphatidylglycerophosphate (PGP). Sixth, phosphatidylglycerophosphatase and protein-tyrosine phosphatase dephosphorylates PGP to form phosphatidylglycerol (PG). Last, cardiolipin synthase catalyzes the synthesis of cardiolipin by transferring a phosphatidyl group from a second CDP-diacylglycerol to PG. It requires a divalent metal cation cofactor.

References
PMID 3027100, PMID 3755721, PMID 3015943, PMID 1721057, PMID 16682971, PMID 16141072